# Biosynthesis of secondary metabolites - Sutcliffiella cohnii
KEGG pathway bcoh01110
Organism: Sutcliffiella cohnii (Prokaryotes > Bacteria > Bacilli > Sutcliffiella)
Projected from a reference pathway through KEGG orthologs, so not all of it need apply to this organism.
Only part of this genome's gene assignments is listed here.
Class: Pathway map

Menaquinone biosynthesis, chorismate (+ polyprenyl-PP) => menaquinol (module M00116, complete in this genome):
(1) Chorismate <=> Isochorismate (R01717, EC 5.4.4.2). Catalysed by menaquinone-specific isochorismate synthase: BC6307_17625.
(2) Isochorismate <=> 2-Succinyl-5-enolpyruvyl-6-hydroxy-3-cyclohexene-1-carboxylate. Isochorismate + 2-Oxoglutarate <=> 2-Succinyl-5-enolpyruvyl-6-hydroxy-3-cyclohexene-1-carboxylate + CO2 (R08165, EC 2.2.1.9). Catalysed by 2-succinyl-5-enolpyruvyl-6-hydroxy-3-cyclohexene-1-carboxylate synthase: BC6307_17620.
(3) 2-Succinyl-5-enolpyruvyl-6-hydroxy-3-cyclohexene-1-carboxylate <=> (1R,6R)-6-Hydroxy-2-succinylcyclohexa-2,4-diene-1-carboxylate. 2-Succinyl-5-enolpyruvyl-6-hydroxy-3-cyclohexene-1-carboxylate <=> (1R,6R)-6-Hydroxy-2-succinylcyclohexa-2,4-diene-1-carboxylate + Pyruvate (R08166, EC 4.2.99.20). Catalysed by 2-succinyl-6-hydroxy-2,4-cyclohexadiene-1-carboxylate synthase: BC6307_17615.
(4) (1R,6R)-6-Hydroxy-2-succinylcyclohexa-2,4-diene-1-carboxylate <=> 2-Succinylbenzoate. 2-Succinylbenzoate + H2O <=> (1R,6R)-6-Hydroxy-2-succinylcyclohexa-2,4-diene-1-carboxylate (R04031, EC 4.2.1.113). Catalysed by o-succinylbenzoate synthase: BC6307_00325, BC6307_06310.
(5) 2-Succinylbenzoate <=> 2-Succinylbenzoyl-CoA. ATP + 2-Succinylbenzoate + CoA <=> AMP + Diphosphate + 2-Succinylbenzoyl-CoA (R04030, EC 6.2.1.26). Catalysed by o-succinylbenzoate---CoA ligase: BC6307_17605.
(6) 2-Succinylbenzoyl-CoA <=> 1,4-Dihydroxy-2-naphthoyl-CoA. 2-Succinylbenzoyl-CoA <=> 1,4-Dihydroxy-2-naphthoyl-CoA + H2O (R07263, EC 4.1.3.36). Catalysed by naphthoate synthase: BC6307_17610.
(7) 1,4-Dihydroxy-2-naphthoyl-CoA <=> 1,4-Dihydroxy-2-naphthoate. 1,4-Dihydroxy-2-naphthoyl-CoA + H2O <=> 1,4-Dihydroxy-2-naphthoate + CoA (R07262, EC 3.1.2.28). Catalysed by 1,4-dihydroxy-2-naphthoyl-CoA hydrolase: BC6307_18485.
(8) 1,4-Dihydroxy-2-naphthoate + all-trans-Polyprenyl diphosphate <=> Demethylmenaquinol. all-trans-Polyprenyl diphosphate + 1,4-Dihydroxy-2-naphthoate <=> Demethylmenaquinol + Diphosphate + CO2 (R10757, EC 2.5.1.74). Catalysed by 1,4-dihydroxy-2-naphthoate polyprenyltransferase: BC6307_17630.
(9) Demethylmenaquinol <=> Menaquinol. Demethylmenaquinol + S-Adenosyl-L-methionine <=> Menaquinol + S-Adenosyl-L-homocysteine (R09736, EC 2.1.1.163). Catalysed by demethylmenaquinone methyltransferase / 2-methoxy-6-polyprenyl-1,4-benzoquinol methylase: BC6307_13635.

C5 isoprenoid biosynthesis, non-mevalonate pathway (module M00096, complete in this genome):
(1) D-Glyceraldehyde 3-phosphate + Pyruvate <=> 1-Deoxy-D-xylulose 5-phosphate. Pyruvate + D-Glyceraldehyde 3-phosphate <=> 1-Deoxy-D-xylulose 5-phosphate + CO2 (R05636, EC 2.2.1.7). Catalysed by 1-deoxy-D-xylulose-5-phosphate synthase: BC6307_14635.
(2) 1-Deoxy-D-xylulose 5-phosphate <=> 2-C-Methyl-D-erythritol 4-phosphate. 2-C-Methyl-D-erythritol 4-phosphate + NADP+ <=> 1-Deoxy-D-xylulose 5-phosphate + NADPH + H+ (R05688, EC 1.1.1.267). Catalysed by 1-deoxy-D-xylulose-5-phosphate reductoisomerase: BC6307_12435.
(3) 2-C-Methyl-D-erythritol 4-phosphate <=> 4-(Cytidine 5'-diphospho)-2-C-methyl-D-erythritol. 2-C-Methyl-D-erythritol 4-phosphate + CTP <=> 4-(Cytidine 5'-diphospho)-2-C-methyl-D-erythritol + Diphosphate (R05633, EC 2.7.7.60). Catalysed by 2-C-methyl-D-erythritol 4-phosphate cytidylyltransferase: BC6307_23570.
(4) 4-(Cytidine 5'-diphospho)-2-C-methyl-D-erythritol <=> 2-Phospho-4-(cytidine 5'-diphospho)-2-C-methyl-D-erythritol. 4-(Cytidine 5'-diphospho)-2-C-methyl-D-erythritol + ATP <=> 2-Phospho-4-(cytidine 5'-diphospho)-2-C-methyl-D-erythritol + ADP (R05634, EC 2.7.1.148). Catalysed by 4-diphosphocytidyl-2-C-methyl-D-erythritol kinase: BC6307_23265.
(5) 2-Phospho-4-(cytidine 5'-diphospho)-2-C-methyl-D-erythritol <=> 2-C-Methyl-D-erythritol 2,4-cyclodiphosphate. 2-Phospho-4-(cytidine 5'-diphospho)-2-C-methyl-D-erythritol <=> 2-C-Methyl-D-erythritol 2,4-cyclodiphosphate + CMP (R05637, EC 4.6.1.12). Catalysed by 2-C-methyl-D-erythritol 2,4-cyclodiphosphate synthase: BC6307_23575.
(6) 2-C-Methyl-D-erythritol 2,4-cyclodiphosphate <=> 1-Hydroxy-2-methyl-2-butenyl 4-diphosphate. 2-C-Methyl-D-erythritol 2,4-cyclodiphosphate + 2 Reduced ferredoxin <=> 1-Hydroxy-2-methyl-2-butenyl 4-diphosphate + H2O + 2 Oxidized ferredoxin (R08689, EC 1.17.7.1). Catalysed by (E)-4-hydroxy-3-methylbut-2-enyl-diphosphate synthase: BC6307_15460. Alternatively: 1-Hydroxy-2-methyl-2-butenyl 4-diphosphate + H2O + Oxidized flavodoxin <=> 2-C-Methyl-D-erythritol 2,4-cyclodiphosphate + Reduced flavodoxin (R10859, EC 1.17.7.3). Catalysed by (E)-4-hydroxy-3-methylbut-2-enyl-diphosphate synthase: BC6307_15460.
(7) 1-Hydroxy-2-methyl-2-butenyl 4-diphosphate <=> Isopentenyl diphosphate. 1-Hydroxy-2-methyl-2-butenyl 4-diphosphate + 2 Reduced ferredoxin + 2 H+ <=> Isopentenyl diphosphate + 2 Oxidized ferredoxin + H2O (R05884, EC 1.17.7.4). Catalysed by 4-hydroxy-3-methylbut-2-en-1-yl diphosphate reductase: BC6307_15515.
(8) Isopentenyl diphosphate <=> Dimethylallyl diphosphate (R01123, EC 5.3.3.2). Catalysed by isopentenyl-diphosphate Delta-isomerase: BC6307_13705.

Lysine biosynthesis, DAP aminotransferase pathway, aspartate => lysine (module M00527, complete in this genome):
(1) L-Aspartate <=> 4-Phospho-L-aspartate. ATP + L-Aspartate <=> ADP + 4-Phospho-L-aspartate (R00480, EC 2.7.2.4). Catalysed by aspartate kinase: BC6307_16570.
(2) 4-Phospho-L-aspartate <=> L-Aspartate 4-semialdehyde. Reaction R02291.
(3) L-Aspartate 4-semialdehyde <=> (2S,4S)-4-Hydroxy-2,3,4,5-tetrahydrodipicolinate. Reaction R10147.
(4) (2S,4S)-4-Hydroxy-2,3,4,5-tetrahydrodipicolinate <=> 2,3,4,5-Tetrahydrodipicolinate. Reaction R04198 or R04199.
(5) 2,3,4,5-Tetrahydrodipicolinate <=> LL-2,6-Diaminoheptanedioate. LL-2,6-Diaminoheptanedioate + 2-Oxoglutarate <=> 2,3,4,5-Tetrahydrodipicolinate + L-Glutamate + H2O (R07613, EC 2.6.1.83). Catalysed by LL-diaminopimelate aminotransferase: BC6307_08770.
(6) LL-2,6-Diaminoheptanedioate <=> meso-2,6-Diaminoheptanedioate (R02735, EC 5.1.1.7). Catalysed by diaminopimelate epimerase: BC6307_18620.
(7) meso-2,6-Diaminoheptanedioate <=> L-Lysine. meso-2,6-Diaminoheptanedioate <=> L-Lysine + CO2 (R00451, EC 4.1.1.20). Catalysed by diaminopimelate decarboxylase: BC6307_13955.

C10-C20 isoprenoid biosynthesis, bacteria (module M00364, complete in this genome):
(1) Dimethylallyl diphosphate + Isopentenyl diphosphate <=> Geranyl diphosphate. Dimethylallyl diphosphate + Isopentenyl diphosphate <=> Diphosphate + Geranyl diphosphate (R01658, EC 2.5.1.1). Catalysed by geranylgeranyl diphosphate synthase, type II: BC6307_14645.
(2) Geranyl diphosphate + Isopentenyl diphosphate <=> trans,trans-Farnesyl diphosphate. Geranyl diphosphate + Isopentenyl diphosphate <=> Diphosphate + trans,trans-Farnesyl diphosphate (R02003, EC 2.5.1.10). Catalysed by geranylgeranyl diphosphate synthase, type II: BC6307_14645.
(3) trans,trans-Farnesyl diphosphate + Isopentenyl diphosphate <=> Geranylgeranyl diphosphate. trans,trans-Farnesyl diphosphate + Isopentenyl diphosphate <=> Diphosphate + Geranylgeranyl diphosphate (R02061, EC 2.5.1.29). Catalysed by geranylgeranyl diphosphate synthase, type II: BC6307_14645.

Ornithine-ammonia cycle (module M00978, partly present):
(1) Ammonia <=> L-Glutamine. ATP + L-Glutamate + Ammonia <=> ADP + Orthophosphate + L-Glutamine (R00253, EC 6.3.1.2). Catalysed by glutamine synthetase: BC6307_12165.
(2) L-Glutamine <=> Carbamoyl phosphate. 2 ATP + L-Glutamine + HCO3- + H2O <=> 2 ADP + Orthophosphate + L-Glutamate + Carbamoyl phosphate (R00575, EC 6.3.5.5). Catalysed by carbamoyl-phosphate synthase large subunit: BC6307_10135, BC6307_12915; carbamoyl-phosphate synthase small subunit: BC6307_10130, BC6307_12920.
(3) Carbamoyl phosphate <=> L-Citrulline. Carbamoyl phosphate + L-Ornithine <=> Orthophosphate + L-Citrulline (R01398, EC 2.1.3.3). Catalysed by ornithine carbamoyltransferase: BC6307_10140.
(4) L-Citrulline <=> N-(L-Arginino)succinate. ATP + L-Citrulline + L-Aspartate <=> AMP + Diphosphate + N-(L-Arginino)succinate (R01954, EC 6.3.4.5). Catalysed by argininosuccinate synthase: BC6307_10145.
(5) N-(L-Arginino)succinate <=> L-Arginine. N-(L-Arginino)succinate <=> Fumarate + L-Arginine (R01086, EC 4.3.2.1). Catalysed by argininosuccinate lyase: BC6307_10150, BC6307_10385.
(6) L-Arginine <=> CO2 + Ammonia. Reaction R13308.

Further reactions:
- 3-Oxo-OPC8-CoA <=> OPC6-CoA. OPC6-CoA + Acetyl-CoA <=> CoA + 3-Oxo-OPC8-CoA (R07891, EC 2.3.1.16). Catalysed by acetyl-CoA acyltransferase: BC6307_18865.
- 3-Oxo-OPC6-CoA <=> OPC4-CoA. OPC4-CoA + Acetyl-CoA <=> CoA + 3-Oxo-OPC6-CoA (R07895, EC 2.3.1.16). Catalysed by acetyl-CoA acyltransferase: BC6307_18865.
- 3-Oxo-OPC4-CoA <=> (+)-7-Isojasmonic acid CoA. (+)-7-Isojasmonic acid CoA + Acetyl-CoA <=> CoA + 3-Oxo-OPC4-CoA (R07899, EC 2.3.1.16). Catalysed by acetyl-CoA acyltransferase: BC6307_18865.
- Acetyl-CoA <=> Acetoacetyl-CoA. 2 Acetyl-CoA <=> CoA + Acetoacetyl-CoA (R00238, EC 2.3.1.16, 2.3.1.9). Catalysed by acetyl-CoA C-acetyltransferase: BC6307_04145, BC6307_14090, BC6307_22200; acetyl-CoA acyltransferase: BC6307_18865.
- Pyruvate <=> (S)-2-Acetolactate. (S)-2-Acetolactate + CO2 <=> 2 Pyruvate (R00226, EC 2.2.1.6). Catalysed by acetolactate synthase I/III small subunit: BC6307_02260.
- 2-Oxobutanoate <=> (S)-2-Aceto-2-hydroxybutanoate. Pyruvate + 2-Oxobutanoate <=> (S)-2-Aceto-2-hydroxybutanoate + CO2 (R08648, EC 2.2.1.6). Catalysed by acetolactate synthase I/III small subunit: BC6307_02260.
- 1-(5-Phospho-D-ribosyl)-ATP <=> Phosphoribosyl-AMP. 1-(5-Phospho-D-ribosyl)-ATP + H2O <=> Phosphoribosyl-AMP + Diphosphate (R04035, EC 3.6.1.31). Catalysed by phosphoribosyl-AMP cyclohydrolase / phosphoribosyl-ATP pyrophosphohydrolase: BC6307_19490.
- Phosphoribosyl-AMP <=> 5-(5-Phospho-D-ribosylaminoformimino)-1-(5-phosphoribosyl)-imidazole-4-carboxamide. Phosphoribosyl-AMP + H2O <=> 5-(5-Phospho-D-ribosylaminoformimino)-1-(5-phosphoribosyl)-imidazole-4-carboxamide (R04037, EC 3.5.4.19). Catalysed by phosphoribosyl-AMP cyclohydrolase / phosphoribosyl-ATP pyrophosphohydrolase: BC6307_19490.
- (S)-4-Amino-5-oxopentanoate <=> 5-Aminolevulinate. 5-Aminolevulinate <=> (S)-4-Amino-5-oxopentanoate (R02272, EC 5.4.3.8). Catalysed by glutamate-1-semialdehyde 2,1-aminomutase: BC6307_16425.
- Coproporphyrinogen III <=> Protoporphyrinogen IX. Coproporphyrinogen III + 2 S-Adenosyl-L-methionine <=> Protoporphyrinogen IX + 2 CO2 + 2 L-Methionine + 2 5'-Deoxyadenosine (R06895, EC 1.3.98.3). Catalysed by oxygen-independent coproporphyrinogen III oxidase: BC6307_03860.
- Glycine <=> Ammonia. Glycine + Tetrahydrofolate + NAD+ <=> 5,10-Methylenetetrahydrofolate + Ammonia + CO2 + NADH + H+ (R01221, EC 1.4.1.27). Catalysed by dihydrolipoyl dehydrogenase: BC6307_13410, BC6307_14570.
- GTP <=> 2,5-Diamino-6-(5-phospho-D-ribosylamino)pyrimidin-4(3H)-one. GTP + 4 H2O <=> Formate + 2,5-Diamino-6-(5-phospho-D-ribosylamino)pyrimidin-4(3H)-one + 2 Orthophosphate (R00425, EC 3.5.4.25). Catalysed by 3,4-dihydroxy 2-butanone 4-phosphate synthase / GTP cyclohydrolase II: BC6307_13930.
- D-Ribulose 5-phosphate <=> L-3,4-Dihydroxybutan-2-one 4-phosphate. D-Ribulose 5-phosphate <=> L-3,4-Dihydroxybutan-2-one 4-phosphate + Formate (R07281, EC 4.1.99.12). Catalysed by 3,4-dihydroxy 2-butanone 4-phosphate synthase / GTP cyclohydrolase II: BC6307_13930.
- Riboflavin <=> FMN. ATP + Riboflavin <=> ADP + FMN (R00549, EC 2.7.1.26). Catalysed by riboflavin kinase / FMN adenylyltransferase: BC6307_12380.
- FMN <=> FAD. ATP + FMN <=> Diphosphate + FAD (R00161, EC 2.7.7.2). Catalysed by riboflavin kinase / FMN adenylyltransferase: BC6307_12380.
- 2-Methoxy-6-all-trans-polyprenyl-1,4-benzoquinol <=> 5-Methoxy-2-methyl-3-(all-trans-polyprenyl)benzene-1,4-diol. S-Adenosyl-L-methionine + 2-Methoxy-6-all-trans-polyprenyl-1,4-benzoquinol <=> S-Adenosyl-L-homocysteine + 5-Methoxy-2-methyl-3-(all-trans-polyprenyl)benzene-1,4-diol (R09737, EC 2.1.1.201). Catalysed by demethylmenaquinone methyltransferase / 2-methoxy-6-polyprenyl-1,4-benzoquinol methylase: BC6307_13635.
- Phosphoenolpyruvate + D-Erythrose 4-phosphate <=> 2-Dehydro-3-deoxy-D-arabino-heptonate 7-phosphate. Phosphoenolpyruvate + D-Erythrose 4-phosphate + H2O <=> 2-Dehydro-3-deoxy-D-arabino-heptonate 7-phosphate + Orthophosphate (R01826, EC 2.5.1.54). Catalysed by 3-deoxy-7-phosphoheptulonate synthase / chorismate mutase: BC6307_17105.
- (S)-Malate <=> Glyoxylate. (S)-Malate + CoA <=> Acetyl-CoA + H2O + Glyoxylate (R00472, EC 2.3.3.9). Catalysed by malate synthase: BC6307_08920.
- Anthranilate <=> N-(5-Phospho-D-ribosyl)anthranilate. N-(5-Phospho-D-ribosyl)anthranilate + Diphosphate <=> Anthranilate + 5-Phospho-alpha-D-ribose 1-diphosphate (R01073, EC 2.4.2.18). Catalysed by anthranilate phosphoribosyltransferase: BC6307_13595.
- L-Aspartate <=> beta-Alanine. L-Aspartate <=> beta-Alanine + CO2 (R00489, EC 4.1.1.11). Catalysed by aspartate 1-decarboxylase: BC6307_13455.
- (R)-Pantoate + beta-Alanine <=> Pantothenate. ATP + (R)-Pantoate + beta-Alanine <=> AMP + Diphosphate + Pantothenate (R02473, EC 6.3.2.1). Catalysed by pantoate--beta-alanine ligase: BC6307_13460.
- O-Phospho-L-homoserine <=> L-Threonine. O-Phospho-L-homoserine + H2O <=> L-Threonine + Orthophosphate (R01466, EC 4.2.3.1). Catalysed by threonine synthase: BC6307_02235.
- dTDP-4-oxo-6-deoxy-D-glucose <=> dTDP-4-dehydro-beta-L-rhamnose (R06514, EC 5.1.3.13). Catalysed by dTDP-4-dehydrorhamnose 3,5-epimerase: BC6307_04795.
- Chorismate <=> Prephenate (R01715, EC 5.4.99.5). Catalysed by chorismate mutase: BC6307_16240; 3-deoxy-7-phosphoheptulonate synthase / chorismate mutase: BC6307_17105.
- Phenylpyruvate <=> L-Phenylalanine. L-Phenylalanine + 2-Oxoglutarate <=> Phenylpyruvate + L-Glutamate (R00694, EC 2.6.1.1). Catalysed by aspartate aminotransferase: BC6307_10030.
- trans,trans-Farnesyl diphosphate <=> di-trans,poly-cis-Undecaprenyl diphosphate. trans,trans-Farnesyl diphosphate + 8 Isopentenyl diphosphate <=> di-trans,poly-cis-Undecaprenyl diphosphate + 8 Diphosphate (R06447, EC 2.5.1.31). Catalysed by undecaprenyl diphosphate synthase: BC6307_11665, BC6307_12445.
- trans,trans-Farnesyl diphosphate <=> all-trans-Heptaprenyl diphosphate. trans,trans-Farnesyl diphosphate + 4 Isopentenyl diphosphate <=> all-trans-Heptaprenyl diphosphate + 4 Diphosphate (R09247, EC 2.5.1.30). Catalysed by heptaprenyl diphosphate synthase component 1: BC6307_13640; heptaprenyl diphosphate synthase component 2: BC6307_13630.
- Acetyl-CoA <=> Malonyl-CoA. ATP + Acetyl-CoA + HCO3- <=> ADP + Orthophosphate + Malonyl-CoA (R00742, EC 6.4.1.2). Catalysed by acetyl-CoA carboxylase, biotin carboxylase subunit: BC6307_13120; acetyl-CoA carboxylase carboxyl transferase subunit beta: BC6307_16855.
- Acetate <=> Acetyl-CoA. ATP + Acetate + CoA <=> AMP + Diphosphate + Acetyl-CoA (R00235, EC 6.2.1.1). Catalysed by acetyl-CoA synthetase: BC6307_17070, BC6307_20040.
- Propanoyl-CoA + Acetyl-CoA <=> 2-Methylacetoacetyl-CoA. Propanoyl-CoA + Acetyl-CoA <=> CoA + 2-Methylacetoacetyl-CoA (R00927, EC 2.3.1.16). Catalysed by acetyl-CoA acyltransferase: BC6307_18865.
- cis-beta-D-Glucosyl-2-hydroxycinnamate <=> cis-2-Hydroxycinnamate. cis-beta-D-Glucosyl-2-hydroxycinnamate + H2O <=> cis-2-Hydroxycinnamate + D-Glucose (R04998, EC 3.2.1.21). Catalysed by beta-glucosidase: BC6307_00465.
- Malonyl-CoA <=> Dodecanoyl-[acyl-carrier protein]. Malonyl-CoA + Acetyl-CoA <=> Dodecanoyl-[acyl-carrier protein] (R11671). Catalysed by 3-oxoacyl-[acyl-carrier protein] reductase: BC6307_06010; enoyl-[acyl-carrier protein] reductase I: BC6307_04050.
- L-Aspartate <=> Oxaloacetate. L-Aspartate + 2-Oxoglutarate <=> Oxaloacetate + L-Glutamate (R00355, EC 2.6.1.1). Catalysed by aspartate aminotransferase: BC6307_10030.
- Pyruvate <=> Acetyl-CoA. Pyruvate + CoA + NAD+ <=> Acetyl-CoA + CO2 + NADH + H+ (R00209, EC 1.2.1.104). Catalysed by pyruvate dehydrogenase E1 component subunit alpha: BC6307_13425; pyruvate dehydrogenase E1 component subunit beta: BC6307_13420; dihydrolipoyl dehydrogenase: BC6307_13410, BC6307_14570; pyruvate dehydrogenase E2 component (dihydrolipoyllysine-residue acetyltransferase): BC6307_13415.
- Pyruvate <=> Acetyl-CoA. 2 Reduced ferredoxin + Acetyl-CoA + CO2 + 2 H+ <=> 2 Oxidized ferredoxin + Pyruvate + CoA (R01196, EC 1.2.7.11). Catalysed by 2-oxoglutarate/2-oxoacid ferredoxin oxidoreductase subunit alpha: BC6307_12235; 2-oxoglutarate/2-oxoacid ferredoxin oxidoreductase subunit beta: BC6307_12230.
- L-Tyrosine <=> 3-(4-Hydroxyphenyl)pyruvate. L-Tyrosine + 2-Oxoglutarate <=> 3-(4-Hydroxyphenyl)pyruvate + L-Glutamate (R00734, EC 2.6.1.1). Catalysed by aspartate aminotransferase: BC6307_10030.
- Dimethylallyl diphosphate <=> 1-Hydroxy-2-methyl-2-butenyl 4-diphosphate. Dimethylallyl diphosphate + 2 Oxidized ferredoxin + H2O <=> 1-Hydroxy-2-methyl-2-butenyl 4-diphosphate + 2 Reduced ferredoxin + 2 H+ (R08210, EC 1.17.7.4). Catalysed by 4-hydroxy-3-methylbut-2-en-1-yl diphosphate reductase: BC6307_15515.
- Menaquinone <=> Menaquinol. Menaquinone + H+ + NADH <=> Menaquinol + NAD+ (R02964, EC 1.6.5.2). Catalysed by NAD(P)H dehydrogenase (quinone): BC6307_02330, BC6307_23885.
- Phylloquinol <=> Phylloquinone. Phylloquinone + NADH + H+ <=> Phylloquinol + NAD+ (R03816, EC 1.6.5.2). Catalysed by NAD(P)H dehydrogenase (quinone): BC6307_02330, BC6307_23885.
- Diacetyl <=> (S)-Acetoin. Diacetyl + NADH + H+ <=> (S)-Acetoin + NAD+ (R09078, EC 1.1.1.304). Catalysed by meso-butanediol dehydrogenase / (S,S)-butanediol dehydrogenase / diacetyl reductase: BC6307_08345.
- 2-Oxoglutarate <=> Succinyl-CoA. 2 Reduced ferredoxin + Succinyl-CoA + CO2 + 2 H+ <=> 2 Oxidized ferredoxin + 2-Oxoglutarate + CoA (R01197, EC 1.2.7.11, 1.2.7.3). Catalysed by 2-oxoglutarate/2-oxoacid ferredoxin oxidoreductase subunit alpha: BC6307_12235; 2-oxoglutarate/2-oxoacid ferredoxin oxidoreductase subunit beta: BC6307_12230.
- 2-Oxoglutarate <=> Succinyl-CoA. 2-Oxoglutarate + CoA + NAD+ <=> Succinyl-CoA + CO2 + NADH + H+ (R08549, EC 1.2.1.105). Catalysed by dihydrolipoyl dehydrogenase: BC6307_13410, BC6307_14570.
- L-Glutamate <=> 2-Oxoglutarate. 2 L-Glutamate + NADP+ <=> L-Glutamine + 2-Oxoglutarate + NADPH + H+ (R00114, EC 1.4.1.13). Catalysed by glutamate synthase (NADPH) large chain: BC6307_02775.
- L-Glutamate <=> L-Glutamyl 5-phosphate. ATP + L-Glutamate <=> ADP + L-Glutamyl 5-phosphate (R00239, EC 2.7.2.11). Catalysed by glutamate 5-kinase: BC6307_18305.
- N-Acetyl-L-glutamate <=> N-Acetyl-L-glutamate 5-phosphate. ATP + N-Acetyl-L-glutamate <=> ADP + N-Acetyl-L-glutamate 5-phosphate (R02649, EC 2.7.2.8). Catalysed by acetylglutamate kinase: BC6307_10120.
- Links L-2,4-Diaminobutanoate and 1,3-Diaminopropane. L-2,4-Diaminobutanoate <=> 1,3-Diaminopropane + CO2 (R07650, EC 4.1.1.86). Catalysed by L-2,4-diaminobutyrate decarboxylase: BC6307_02430.
- Heme <=> Heme O. Heme + H2O + trans,trans-Farnesyl diphosphate <=> Heme O + Diphosphate (R07411, EC 2.5.1.141). Catalysed by heme o synthase: BC6307_01930.
- Heme O <=> Heme A. Heme O + H2O + 2 Acceptor <=> Heme A + 2 Reduced acceptor (R07412, EC 1.17.99.9). Catalysed by heme a synthase: BC6307_13290.
- Heme <=> 5-Oxo-delta-bilirubin. Heme + 5 Reduced acceptor + 4 Oxygen <=> 5-Oxo-delta-bilirubin + Fe2+ + Formaldehyde + 5 Acceptor + 4 H2O (R10468, EC 1.14.99.48). Catalysed by heme oxygenase (staphylobilin-producing): BC6307_02495.
- L-Cystathionine <=> L-Homocysteine. L-Cystathionine + H2O <=> L-Homocysteine + Ammonia + Pyruvate (R01286, EC 4.4.1.13). Catalysed by cysteine-S-conjugate beta-lyase: BC6307_18440.
- Ammonia <=> L-Glutamine. L-Glutamine + H2O <=> L-Glutamate + Ammonia (R00256, EC 3.5.1.2, 6.3.5.5). Catalysed by glutaminase: BC6307_13305; carbamoyl-phosphate synthase large subunit: BC6307_10135, BC6307_12915; carbamoyl-phosphate synthase small subunit: BC6307_10130, BC6307_12920; phosphoribosylformylglycinamidine synthase subunit PurQ / glutaminase: BC6307_00135.
- 1,2-Diacyl-sn-glycerol <=> Phosphatidate. ATP + 1,2-Diacyl-sn-glycerol <=> ADP + Phosphatidate (R02240, EC 2.7.1.107). Catalysed by diacylglycerol kinase (ATP): BC6307_19020.
- ADP <=> ATP. ATP + NDP <=> ADP + Nucleoside triphosphate (R00331, EC 2.7.4.6). Catalysed by nucleoside-diphosphate kinase: BC6307_13625.
- sn-Glycerol 3-phosphate <=> Glycerone phosphate. sn-Glycerol 3-phosphate + NAD+ <=> Glycerone phosphate + NADH + H+ (R00842, EC 1.1.1.94). Catalysed by glycerol-3-phosphate dehydrogenase (NAD(P)+): BC6307_13675.
- sn-Glycerol 3-phosphate <=> Glycerone phosphate. sn-Glycerol 3-phosphate + NADP+ <=> Glycerone phosphate + NADPH + H+ (R00844, EC 1.1.1.94). Catalysed by glycerol-3-phosphate dehydrogenase (NAD(P)+): BC6307_13675.
- 2-Polyprenyl-6-methoxy-1,4-benzoquinone <=> 2-Polyprenyl-3-methyl-6-methoxy-1,4-benzoquinone. 2-Polyprenyl-6-methoxy-1,4-benzoquinone + S-Adenosyl-L-methionine <=> 2-Polyprenyl-3-methyl-6-methoxy-1,4-benzoquinone + S-Adenosyl-L-homocysteine (R08774). Catalysed by demethylmenaquinone methyltransferase / 2-methoxy-6-polyprenyl-1,4-benzoquinol methylase: BC6307_13635.
- D-Glyceraldehyde 3-phosphate + D-Fructose 6-phosphate <=> D-Erythrose 4-phosphate + D-Xylulose 5-phosphate. D-Fructose 6-phosphate + D-Glyceraldehyde 3-phosphate <=> D-Erythrose 4-phosphate + D-Xylulose 5-phosphate (R01067, EC 2.2.1.1). Catalysed by transketolase: BC6307_01220.
- D-Glyceraldehyde 3-phosphate + Sedoheptulose 7-phosphate <=> D-Xylulose 5-phosphate + D-Ribose 5-phosphate. Sedoheptulose 7-phosphate + D-Glyceraldehyde 3-phosphate <=> D-Ribose 5-phosphate + D-Xylulose 5-phosphate (R01641, EC 2.2.1.1). Catalysed by transketolase: BC6307_01220.
- D-Glyceraldehyde 3-phosphate + Sedoheptulose 7-phosphate <=> D-Erythrose 4-phosphate + D-Fructose 6-phosphate. Sedoheptulose 7-phosphate + D-Glyceraldehyde 3-phosphate <=> D-Erythrose 4-phosphate + D-Fructose 6-phosphate (R08575, EC 2.2.1.2). Catalysed by transaldolase: BC6307_01225.
- 2-Oxoadipate <=> Glutaryl-CoA. 2-Oxoadipate + CoA + NAD+ <=> Glutaryl-CoA + CO2 + NADH + H+ (R01933, EC 1.2.1.-). Catalysed by dihydrolipoyl dehydrogenase: BC6307_13410, BC6307_14570.
- S-Adenosyl-L-methionine <=> S-Adenosylmethioninamine. S-Adenosyl-L-methionine + H+ <=> S-Adenosylmethioninamine + CO2 (R00178, EC 4.1.1.50). Catalysed by S-adenosylmethionine decarboxylase: BC6307_11515.
- L-Arginine <=> Urea + L-Ornithine. L-Arginine + H2O <=> L-Ornithine + Urea (R00551, EC 3.5.3.1). Catalysed by arginase: BC6307_23985.
- Agmatine <=> Putrescine. Agmatine + H2O <=> Putrescine + Urea (R01157, EC 3.5.3.11). Catalysed by agmatinase: BC6307_21055.
- Isocitrate <=> Oxalosuccinate. Isocitrate + NADP+ <=> Oxalosuccinate + NADPH + H+ (R01899, EC 1.1.1.42). Catalysed by isocitrate dehydrogenase: BC6307_16815.
- Oxalosuccinate <=> 2-Oxoglutarate. Oxalosuccinate <=> 2-Oxoglutarate + CO2 (R00268, EC 1.1.1.42). Catalysed by isocitrate dehydrogenase: BC6307_16815.
- (S)-Malate <=> Fumarate. (S)-Malate <=> Fumarate + H2O (R01082, EC 4.2.1.2). Catalysed by fumarate hydratase, class II: aspA (BC6307_08705).
- beta-D-Glucose 6-phosphate <=> D-Glucono-1,5-lactone 6-phosphate. beta-D-Glucose 6-phosphate + NADP+ <=> D-Glucono-1,5-lactone 6-phosphate + NADPH + H+ (R02736, EC 1.1.1.363, 1.1.1.49). Catalysed by glucose-6-phosphate 1-dehydrogenase: BC6307_22395.
- 6-Phospho-D-gluconate <=> D-Ribulose 5-phosphate. 6-Phospho-D-gluconate + NADP+ <=> D-Ribulose 5-phosphate + CO2 + NADPH + H+ (R01528, EC 1.1.1.44). Catalysed by 6-phosphogluconate dehydrogenase: BC6307_01140.
- 6-Phospho-D-gluconate <=> D-Ribulose 5-phosphate. 6-Phospho-D-gluconate + NAD+ <=> D-Ribulose 5-phosphate + CO2 + NADH + H+ (R10221, EC 1.1.1.343). Catalysed by 6-phosphogluconate dehydrogenase: BC6307_01140.
- beta-D-Glucose 6-phosphate <=> D-Glucono-1,5-lactone 6-phosphate. beta-D-Glucose 6-phosphate + NAD+ <=> D-Glucono-1,5-lactone 6-phosphate + NADH + H+ (R10907, EC 1.1.1.363). Catalysed by glucose-6-phosphate 1-dehydrogenase: BC6307_22395.
- Starch <=> D-Glucose 1-phosphate. Starch + Orthophosphate <=> Amylose + D-Glucose 1-phosphate (R02111, EC 2.4.1.1). Catalysed by glycogen phosphorylase: BC6307_17645.
- Succinate <=> Fumarate. Quinone + Succinate <=> Hydroquinone + Fumarate (R02164, EC 1.3.5.1). Catalysed by succinate dehydrogenase flavoprotein subunit: BC6307_16555.
- Succinate <=> Succinyl-CoA. Succinyl-CoA + Acetate <=> Acetyl-CoA + Succinate (R10343, EC 2.8.3.18). Catalysed by succinyl-CoA:acetate CoA-transferase: BC6307_02470.
- Aminofructose 6-phosphate <=> Iminoerythrose 4-phosphate. Aminofructose 6-phosphate + D-Ribose 5-phosphate <=> Iminoerythrose 4-phosphate + Sedoheptulose 7-phosphate (R06590, EC 2.2.1.1). Catalysed by transketolase: BC6307_01220.
- Xanthosine 5'-phosphate <=> Xanthosine. Xanthosine 5'-phosphate + H2O <=> Xanthosine + Orthophosphate (R02719, EC 3.1.3.5). Catalysed by 5'-nucleotidase / UDP-sugar diphosphatase: BC6307_06380.
- L-Asparagine <=> L-Aspartate. ATP + L-Aspartate + Ammonia <=> AMP + Diphosphate + L-Asparagine (R00483, EC 6.3.1.1). Catalysed by aspartate--ammonia ligase: BC6307_00785.
- L-Asparagine <=> L-Aspartate. L-Asparagine + H2O <=> L-Aspartate + Ammonia (R00485, EC 3.5.1.1). Catalysed by L-asparaginase: BC6307_13750.
- L-Asparagine <=> L-Aspartate. ATP + L-Aspartate + L-Glutamine + H2O <=> AMP + Diphosphate + L-Asparagine + L-Glutamate (R00578, EC 6.3.5.4). Catalysed by asparagine synthase (glutamine-hydrolysing): BC6307_04320, BC6307_22575.
- Ethanol <=> Acetaldehyde. Ethanol + NAD+ <=> Acetaldehyde + NADH + H+ (R00754, EC 1.1.1.1). Catalysed by alcohol dehydrogenase, propanol-preferring: BC6307_01815, BC6307_10705.
- 5-Phosphoribosylamine <=> 5-Phospho-alpha-D-ribose 1-diphosphate. 5-Phosphoribosylamine + Diphosphate + L-Glutamate <=> L-Glutamine + 5-Phospho-alpha-D-ribose 1-diphosphate + H2O (R01072, EC 2.4.2.14). Catalysed by amidophosphoribosyltransferase: BC6307_00145.
- Prunasin <=> Mandelonitrile. Prunasin + H2O <=> Mandelonitrile + D-Glucose (R02558, EC 3.2.1.21). Catalysed by beta-glucosidase: BC6307_00465.
- N6-Acetyl-LL-2,6-diaminoheptanedioate <=> LL-2,6-Diaminoheptanedioate. N6-Acetyl-LL-2,6-diaminoheptanedioate + H2O <=> Acetate + LL-2,6-Diaminoheptanedioate (R02733, EC 3.5.1.47). Catalysed by N-acetyldiaminopimelate deacetylase: BC6307_09985.
- (R,R)-Butane-2,3-diol <=> (R)-Acetoin. (R,R)-Butane-2,3-diol + NAD+ <=> (R)-Acetoin + NADH + H+ (R02946, EC 1.1.1.4). Catalysed by meso-butanediol dehydrogenase / (S,S)-butanediol dehydrogenase / diacetyl reductase: BC6307_08345.
- Prunasin <=> Amygdalin. Prunasin + D-Glucose <=> Amygdalin + H2O (R02985, EC 3.2.1.21). Catalysed by beta-glucosidase: BC6307_00465.
- Links (S)-2-Methylbutanoyl-CoA and CoA. (S)-2-Methylbutanoyl-CoA + Enzyme N6-(dihydrolipoyl)lysine <=> CoA + [Dihydrolipoyllysine-residue (2-methylpropanoyl)transferase] S-(2-methylbutanoyl)dihydrolipoyllysine (R03174, EC 2.3.1.168). Catalysed by 2-oxoisovalerate dehydrogenase E2 component (dihydrolipoyl transacylase): BC6307_11170, BC6307_14555.
- (S,S)-Butane-2,3-diol <=> (S)-Acetoin. (S,S)-Butane-2,3-diol + NAD+ <=> (S)-Acetoin + NADH + H+ (R03707, EC 1.1.1.76). Catalysed by meso-butanediol dehydrogenase / (S,S)-butanediol dehydrogenase / diacetyl reductase: BC6307_08345.
- 5'-Phosphoribosyl-N-formylglycinamide <=> 2-(Formamido)-N1-(5'-phosphoribosyl)acetamidine. ATP + 5'-Phosphoribosyl-N-formylglycinamide + L-Glutamine + H2O <=> ADP + Orthophosphate + 2-(Formamido)-N1-(5'-phosphoribosyl)acetamidine + L-Glutamate (R04463, EC 6.3.5.3). Catalysed by phosphoribosylformylglycinamidine synthase subunit PurQ / glutaminase: BC6307_00135.
- 1-(5'-Phosphoribosyl)-5-amino-4-(N-succinocarboxamide)-imidazole <=> 1-(5'-Phosphoribosyl)-5-amino-4-imidazolecarboxamide. 1-(5'-Phosphoribosyl)-5-amino-4-(N-succinocarboxamide)-imidazole <=> Fumarate + 1-(5'-Phosphoribosyl)-5-amino-4-imidazolecarboxamide (R04559, EC 4.3.2.2). Catalysed by adenylosuccinate lyase: BC6307_00120.
- 2-Octaprenyl-6-methoxy-1,4-benzoquinone <=> 2-Octaprenyl-3-methyl-6-methoxy-1,4-benzoquinone. 2-Octaprenyl-6-methoxy-1,4-benzoquinone + S-Adenosyl-L-methionine <=> 2-Octaprenyl-3-methyl-6-methoxy-1,4-benzoquinone + S-Adenosyl-L-homocysteine (R04990). Catalysed by demethylmenaquinone methyltransferase / 2-methoxy-6-polyprenyl-1,4-benzoquinol methylase: BC6307_13635.
- meso-2,3-Butanediol <=> (R)-Acetoin. meso-2,3-Butanediol + NAD+ <=> (R)-Acetoin + NADH + H+ (R10505, EC 1.1.1.-). Catalysed by meso-butanediol dehydrogenase / (S,S)-butanediol dehydrogenase / diacetyl reductase: BC6307_08345.
- D-Fructose <=> D-Fructose 6-phosphate. ATP + D-Fructose <=> ADP + D-Fructose 6-phosphate (R00760, EC 2.7.1.4). Catalysed by fructokinase: BC6307_05695, BC6307_24060.
- Sucrose <=> D-Fructose. Sucrose + H2O <=> D-Fructose + D-Glucose (R00801, EC 3.2.1.20, 3.2.1.26). Catalysed by alpha-glucosidase: BC6307_14745; beta-fructofuranosidase: BC6307_05690.
- (S)-3-Methyl-2-oxopentanoic acid + Enzyme N6-(lipoyl)lysine <=> [Dihydrolipoyllysine-residue (2-methylpropanoyl)transferase] S-(2-methylbutanoyl)dihydrolipoyllysine + CO2 (R04225, EC 1.2.4.4). Catalysed by 2-oxoisovalerate dehydrogenase E1 component subunit alpha: BC6307_11160; 2-oxoisovalerate dehydrogenase E1 component subunit beta: BC6307_14560.
- Enzyme N6-(dihydrolipoyl)lysine + NAD+ <=> Enzyme N6-(lipoyl)lysine + NADH + H+ (R07618, EC 1.8.1.4). Catalysed by dihydrolipoyl dehydrogenase: BC6307_13410, BC6307_14570.
- Sinigrin-6-phosphate + H2O <=> Allyl isothiocyanate + Sulfate + D-Glucose 6-phosphate (R13792, EC 3.2.1.86). Catalysed by 6-phospho-beta-glucosidase: BC6307_21625.

Modules complete in this genome:
- Lysine biosynthesis, DAP aminotransferase pathway, aspartate => lysine (M00527)
- Valine/isoleucine biosynthesis, pyruvate => valine / 2-oxobutanoate => isoleucine (M00019)
- Shikimate pathway, phosphoenolpyruvate + erythrose-4P => chorismate (M00022)
- Riboflavin biosynthesis, plants and bacteria, GTP => riboflavin/FMN/FAD (M00125)
- C10-C20 isoprenoid biosynthesis, bacteria (M00364)
- Histidine biosynthesis, PRPP => histidine (M00026)
- Glyoxylate cycle (M00012)
- Menaquinone biosynthesis, chorismate (+ polyprenyl-PP) => menaquinol (M00116)
- Pantothenate biosynthesis, valine/L-aspartate => pantothenate (M00119)
- C5 isoprenoid biosynthesis, non-mevalonate pathway (M00096)

Related pathways:
- Glycolysis / Gluconeogenesis; Citrate cycle (TCA cycle); Pentose phosphate pathway; Ascorbate and aldarate metabolism; Steroid biosynthesis; Ubiquinone and other terpenoid-quinone biosynthesis; Arginine biosynthesis; Purine metabolism; Alanine, aspartate and glutamate metabolism; Glycine, serine and threonine metabolism; Monobactam biosynthesis; Cysteine and methionine metabolism; Valine, leucine and isoleucine degradation; Valine, leucine and isoleucine biosynthesis; Lysine biosynthesis; Penicillin and cephalosporin biosynthesis; Carbapenem biosynthesis; Histidine metabolism; Tryptophan metabolism; Phenylalanine, tyrosine and tryptophan biosynthesis; Novobiocin biosynthesis; Phenazine biosynthesis; Cyanoamino acid metabolism; Starch and sucrose metabolism; Streptomycin biosynthesis; Glycerophospholipid metabolism; alpha-Linolenic acid metabolism; Glyoxylate and dicarboxylate metabolism; Butanoate metabolism; Riboflavin metabolism; Pantothenate and CoA biosynthesis; Porphyrin metabolism; Terpenoid backbone biosynthesis; Carotenoid biosynthesis; Sesquiterpenoid and triterpenoid biosynthesis; Biosynthesis of various plant secondary metabolites
